Aminosugar metabolism in Salmonella enterica subsp enterica serovar Enteritidis str SARB17
Subsystem of AGORA2 Salmonella enterica subsp enterica serovar Enteritidis str SARB17, a genome-scale metabolic model of Salmonella enterica subsp enterica serovar Enteritidis str SARB17, version 2.01. It holds 19 reactions and 31 genes.

1. N-Acetylneuraminate lyase, EC 4.1.3.3
   N-acetylneuraminate => N-acetyl-D-mannosamine + Pyruvate  (cytosol)
   Genes: (WP_001727431.1 or SEEERB17_RS31400) or (SEEERB17_RS31400 or WP_001727431.1)

2. N-Acetyl-D-Mannosamine Kinase, EC 2.7.1.60
   N-acetyl-D-mannosamine + ATP => N-acetyl-D-mannosamine 6-phosphate(2-) + ADP + H+  (cytosol)
   Genes: WP_031616580.1 or WP_001727432.1 or SEEERB17_RS31415

3. N-acetylmannosamine 6-phosphate epimerase, EC 5.1.3.9
   N-acetyl-D-mannosamine 6-phosphate(2-) <=> N-acetyl-D-glucosamine 6-phosphate(2-)  (cytosol)
   Genes: SEEERB17_RS31410 or WP_000054444.1

4. Phosphoacetylglucosamine Mutase, EC 5.4.2.3
   N-acetyl-D-glucosamine 6-phosphate(2-) <=> N-Acetyl-D-glucosamine 1-phosphate  (cytosol)
   Genes: WP_001728161.1 or SEEERB17_RS37935

5. UDP-N-Acetylglucosamine Diphosphorylase, EC 2.7.7.23
   N-Acetyl-D-glucosamine 1-phosphate + H+ + UTP => Diphosphate + UDP-N-acetyl-alpha-D-glucosamine(2-)  (cytosol)
   Genes: 1029984.3.2957_5_4.peg

6. UDP-N-acetylglucosamine 2-epimerase, EC 5.1.3.14
   UDP-N-acetyl-alpha-D-glucosamine(2-) <=> UDP-N-acetyl-D-mannosamine  (cytosol)
   Genes: SEEERB17_RS27500 or WP_000866676.1

7. UDP-N-acetyl-D-glucosamine 2-epimerase (Hydrolysis), EC 3.2.1.183, 5.1.3.14, 5.1.3.7
   H2O + UDP-N-acetyl-alpha-D-glucosamine(2-) <=> N-acetyl-D-mannosamine + H+ + UDP  (cytosol)
   Genes: WP_000866676.1 or SEEERB17_RS27500

8. N-Acetyl-D-mannosamine 6-phosphate hydrolase
   N-acetyl-D-mannosamine + phosphate <=> N-acetyl-D-mannosamine 6-phosphate(2-) + H2O  (cytosol)
   Genes: WP_001727070.1

9. UDP-N-Acetylglucosamine 4-Epimerase, EC 5.1.3.7
   UDP-N-acetyl-alpha-D-glucosamine(2-) <=> UDP-N-acetyl-D-galactosamine(2-)  (cytosol)
   Genes: SEEERB17_RS44940 or (WP_001265465.1 or SEEERB17_RS46490 or SEEERB17_RS44940)

10. UDP-N-acetylglucosamine acyltransferase, EC 2.3.1.129
   (R)-3-Hydroxytetradecanoyl-[acyl-carrier protein] + UDP-N-acetyl-alpha-D-glucosamine(2-) <=> acyl carrier protein + UDP-3-O-(3-hydroxytetradecanoyl)-N-acetylglucosamine  (cytosol)
   Genes: WP_000565950.1 or SEEERB17_RS34475

11. UDP-N-acetylglucosamine 1-carboxyvinyltransferase (EC 2.5.1.7)
   Phosphoenolpyruvate + UDP-N-acetyl-alpha-D-glucosamine(2-) <=> phosphate + UDP-N-acetyl-3-O-(1-carboxyvinyl)-D-glucosamine  (cytosol)
   Genes: WP_000357286.1 or SEEERB17_RS31550

12. N-Acetylglucosamine-6-Phosphate Deacetylase, EC 3.5.1.25
   N-acetyl-D-glucosamine 6-phosphate(2-) + H2O => Acetate + D-Glucosamine 6-phosphate  (cytosol)
   Genes: SEEERB17_RS39380 or WP_001728313.1

13. Glucosamine-6-Phosphate Deaminase, EC 3.5.99.6
   D-Glucosamine 6-phosphate + H2O => D-Fructose 6-phosphate + Ammonium  (cytosol)
   Genes: WP_001237059.1 or SEEERB17_RS39385

14. Glutamine-Fructose-6-Phosphate Transaminase, EC 2.6.1.16
   D-Fructose 6-phosphate + L-glutamine => D-Glucosamine 6-phosphate + L-glutamate  (cytosol)
   Genes: 1029984.3.1546.peg or 1029984.3.2958.peg or 1029984.3.756.peg

15. Hexosaminidase, EC 3.2.1.52
   N,N-diacetylchitobiose + H2O <=> 2 N-acetyl-D-glucosamine  (cytosol)
   Genes: WP_000529340.1

16. N-Acetylglucosamine Kinase, EC 2.7.1.59
   N-acetyl-D-glucosamine + ATP => N-acetyl-D-glucosamine 6-phosphate(2-) + ADP + H+  (cytosol)

17. CDPglucose 4,6-hydro-lyase, EC 4.2.1.45
   CDPglucose => CDP-4-dehydro-6-deoxy-D-glucose + H2O  (cytosol)
   Genes: SEEERB17_RS46480 or (SEEERB17_RS40750 or WP_001115209.1)

18. UDPglucosamine 4-epimerase
   UDP-glucosamine <=> UDP-galactosamine  (cytosol)
   Genes: SEEERB17_RS44940 or SEEERB17_RS46490 or WP_001265465.1

19. Hexokinase (D-Glucosamine:ATP), EC 2.7.1.1, 2.7.1.8
   ATP + D-Glucosamine => ADP + D-Glucosamine 6-phosphate + H+  (cytosol)